One subsystem of EMBL GEMs Acinetobacter guillouiae NIPH 991, a genome-scale metabolic model of Acinetobacter guillouiae NIPH 991: 4 reactions and 4 genes.
The model file names no subsystems; reactions are grouped by the subsystem or pathway that their identifiers have in BiGG, VMH, KEGG or MetaCyc, so a group may be only a fragment of its pathway.

1. Palmitoyl CoA desaturase  n C160CoA   n C161CoA, EC 1.14.19.1
   H+ + NADPH + O2 + Palmitoyl-CoA (n-C16:0CoA) -> 2 H2O + Hexadecenoyl-CoA (n-C16:1CoA) + NADP+  (cytosol)
   Genes: WP_004721703.1 or AS4_RS18690 [WP_004725954_1]

2. Stearoyl CoA desaturase  n C180CoA   n C181CoA, EC 1.14.19.1
   H+ + NADPH + O2 + Stearoyl-CoA (n-C18:0CoA) -> 2 H2O + NADP+ + Octadecenoyl-CoA (n-C18:1CoA)  (cytosol)
   Genes: AS4_RS18690 [WP_004725954_1]

3. Malonyl-CoA Decarboxylase cytoplasmic, EC 4.1.1.9
   H+ + Malonyl-CoA -> Acetyl-CoA + CO2  (cytosol)
   Genes: WP_004821780.1

4. PLCD
   H2O + Phosphatidyl 1D myo inositol -> 1,2-Diacyl-sn-glycerol (dihexadecanoyl, n-C16:0) + H+ + 1D-myo-Inositol 1-phosphate  (cytosol)
   Genes: WP_004823614.1

Subsystem: Fatty Acid Metabolism